A KEGG organism pathway
Organism: Onychostoma macrolepis (Eukaryotes > Animals > Fishes > Cypriniformes) (part 9 of 14)
Derived from the reference map by orthology, which does not show that the pathway is active here.

## Further reactions
Folate <=> Tetrahydrofolate. Tetrahydrofolate + 2 NADP+ <=> Folate + 2 NADPH + 2 H+ (R00940, EC 1.5.1.3). Catalysed by dihydrofolate reductase: zgc:153031, dhfr.
Dihydrofolate <=> Folate. Dihydrofolate + NADP+ <=> Folate + NADPH + H+ (R02236, EC 1.5.1.3). Catalysed by dihydrofolate reductase: zgc:153031, dhfr.
L-Methionine <=> 4-Methylthio-2-oxobutanoic acid. L-Methionine + H2O + Oxygen <=> 4-Methylthio-2-oxobutanoic acid + Ammonia + Hydrogen peroxide (R00648, EC 1.4.3.2). Catalysed by L-amino-acid oxidase: il4i1.
Methanethiol <=> Hydrogen sulfide. Methanethiol + Oxygen + H2O <=> Hydrogen sulfide + Formaldehyde + Hydrogen peroxide (R01851, EC 1.8.3.4). Catalysed by methanethiol oxidase: selenbp1 (131521778).
Thiosulfate <=> Sulfite. Thiosulfate + Cyanide ion <=> Sulfite + Thiocyanate (R01931, EC 2.8.1.1). Catalysed by thiosulfate/3-mercaptopyruvate sulfurtransferase: mpst.
ADP <=> AMP. ADP + H2O <=> AMP + Orthophosphate (R00122, EC 3.6.1.5). Catalysed by apyrase: entpd3, entpd8, entpd1.
AMP <=> Adenosine. ATP + Adenosine <=> ADP + AMP (R00185, EC 2.7.1.20). Catalysed by adenosine kinase: adkb (131550887), adka (131551783).
Adenosine <=> Adenine. Adenosine + Orthophosphate <=> Adenine + alpha-D-Ribose 1-phosphate (R01561, EC 2.4.2.1). Catalysed by purine-nucleoside phosphorylase: pnp4b, pnp5b, pnp6, pnp5a, pnp4a; purine-nucleoside/S-methyl-5'-thioadenosine phosphorylase / adenosine deaminase: lacc1.
AMP <=> Adenine. AMP + Diphosphate <=> Adenine + 5-Phospho-alpha-D-ribose 1-diphosphate (R00190, EC 2.4.2.7). Catalysed by adenine phosphoribosyltransferase: 131530960, aprt (131544951).
P1,P4-Bis(5'-adenosyl)tetraphosphate <=> ATP. P1,P4-Bis(5'-adenosyl)tetraphosphate + H2O <=> ATP + AMP (R00184, EC 3.6.1.17). Catalysed by bis(5'-nucleosidyl)-tetraphosphatase: nudt2 (131528477).
ATP <=> AMP. ATP + H2O <=> AMP + Diphosphate (R00087, EC 3.6.1.9). Catalysed by ectonucleotide pyrophosphatase/phosphodiesterase family member 1/3: 131526080, enpp1.
ATP <=> 3',5'-Cyclic AMP. ATP <=> 3',5'-Cyclic AMP + Diphosphate (R00089, EC 4.6.1.1). Catalysed by adenylate cyclase 1: adcy1a, adcy1b; adenylate cyclase 2: adcy2a, adcy2b; adenylate cyclase 3: adcy3a, 131526673; adenylate cyclase 5: adcy5; adenylate cyclase 6: adcy6b, adcy6a; adenylate cyclase 7: adcy7; adenylate cyclase 8: si:ch211-132f19.7, si:dkey-206f10.1, adcy8; adenylate cyclase 9: adcy9a, 131534865.
3',5'-Cyclic AMP <=> AMP. 3',5'-Cyclic AMP + H2O <=> AMP (R00191, EC 3.1.4.17, 3.1.4.53). Catalysed by cAMP-specific phosphodiesterase 4: pde4bb (131522252), pde4ca (131525470), pde4a (131536743), pde4ba (131542999), 131546128, 131548640, pde4cb (131549453); cGMP-inhibited 3',5'-cyclic phosphodiesterase B: pde3b; dual 3',5'-cyclic-AMP and -GMP phosphodiesterase 11: pde11al, pde11a; calcium/calmodulin-dependent 3',5'-cyclic nucleotide phosphodiesterase: pde1cb, pde1ca, pde1a; cGMP-dependent 3',5'-cyclic phosphodiesterase: pde2a; high affinity cAMP-specific 3',5'-cyclic phosphodiesterase 7: pde7a (131532921); high affinity cAMP-specific and IBMX-insensitive 3',5'-cyclic phosphodiesterase 8: pde8a (131524679), pde8b (131528513); cAMP and cAMP-inhibited cGMP 3',5'-cyclic phosphodiesterase 10: pde10a; cGMP-inhibited 3',5'-cyclic phosphodiesterase A: pde3a.
dATP <=> dADP. dATP + Pyruvate <=> dADP + Phosphoenolpyruvate (R01138, EC 2.7.1.40). Catalysed by pyruvate kinase: pklr, pkma, pkmb.
dADP <=> dAMP. ATP + dAMP <=> ADP + dADP (R01547, EC 2.7.4.3). Catalysed by adenylate kinase: ak7b, ak2, ak8, ak1, ak5l, ak4, ak5; adenylate kinase: ak6; adenylate/nucleoside-diphosphate kinase: ak9.
dAMP <=> Deoxyadenosine. dAMP + H2O <=> Deoxyadenosine + Orthophosphate (R02088, EC 3.1.3.5, 3.1.3.89). Catalysed by 5'-nucleotidase: nt5c1ab, nt5c1aa, nt5c1bb, 131534235, nt5c2b, nt5c2l1, 131550583, 131552382, nt5c2a; 5'-deoxynucleotidase: hddc2; 5'-nucleotidase: nt5e.
Deoxyadenosine <=> Deoxyinosine. Deoxyadenosine + H2O <=> Deoxyinosine + Ammonia (R02556, EC 3.5.4.4). Catalysed by adenosine deaminase: ada; adenosine deaminase CECR1: ada2a, ada2b.
Deoxyadenosine <=> Adenine. Deoxyadenosine + Orthophosphate <=> Adenine + 2-Deoxy-D-ribose 1-phosphate (R02557, EC 2.4.2.1). Catalysed by purine-nucleoside phosphorylase: pnp4b, pnp5b, pnp6, pnp5a, pnp4a.
dAMP <=> Deoxyadenosine. ATP + Deoxyadenosine <=> ADP + dAMP (R02089, EC 2.7.1.76). Catalysed by deoxycitidine/deoxyadenosine/deoxyguanosine kinase: dck, zgc:110540.
Sulfite <=> Sulfate. Sulfite + Oxygen + H2O <=> Sulfate + Hydrogen peroxide (R00533, EC 1.8.3.1). Catalysed by sulfite oxidase: suox (131548962).
Hydrogen sulfide <=> S-Sulfanylglutathione. Hydrogen sulfide + Glutathione + Quinone <=> S-Sulfanylglutathione + Hydroquinone (R11929, EC 1.8.5.8). Catalysed by eukaryotic sulfide quinone oxidoreductase: sqor (131533848).
S-Sulfanylglutathione <=> Sulfite. S-Sulfanylglutathione + Oxygen + H2O <=> Glutathione + Sulfite (R08678, EC 1.13.11.18). Catalysed by sulfur dioxygenase: ethe1 (131521229).
Cob(I)yrinate a,c diamide <=> Adenosyl cobyrinate a,c diamide. Cob(I)yrinate a,c diamide + ATP <=> Adenosyl cobyrinate a,c diamide + Triphosphate (R05220, EC 2.5.1.17). Catalysed by cob(I)alamin adenosyltransferase: mmab.
1-(5'-Phosphoribosyl)-5-amino-4-imidazolecarboxamide <=> 5-Amino-4-imidazolecarboxyamide. 1-(5'-Phosphoribosyl)-5-amino-4-imidazolecarboxamide + Diphosphate <=> 5-Amino-4-imidazolecarboxyamide + 5-Phospho-alpha-D-ribose 1-diphosphate (R04378, EC 2.4.2.7). Catalysed by adenine phosphoribosyltransferase: 131530960, aprt.
Hypoxanthine <=> Deoxyinosine. Deoxyinosine + Orthophosphate <=> Hypoxanthine + 2-Deoxy-D-ribose 1-phosphate (R02748, EC 2.4.2.1). Catalysed by purine-nucleoside phosphorylase: pnp4b, pnp5b, pnp6, pnp5a, pnp4a.
IMP <=> Hypoxanthine. IMP + Diphosphate <=> Hypoxanthine + 5-Phospho-alpha-D-ribose 1-diphosphate (R01132, EC 2.4.2.8). Catalysed by hypoxanthine phosphoribosyltransferase: hprt1l, hprt1.
IMP <=> GMP. IMP + Ammonia + NADP+ <=> GMP + NADPH + H+ (R01134, EC 1.7.1.7). Catalysed by GMP reductase: gmpr (131525300), gmpr2 (131544308).
Dimethylallyl diphosphate <=> tRNA containing 6-isopentenyladenosine. Dimethylallyl diphosphate + tRNA adenine <=> Diphosphate + tRNA containing 6-isopentenyladenosine (R01122, EC 2.5.1.75). Catalysed by tRNA dimethylallyltransferase: trit1 (131525550).
3-Methyl-2-oxobutanoic acid <=> [Dihydrolipoyllysine-residue (2-methylpropanoyl)transferase] S-(2-methylpropanoyl)dihydrolipoyllysine. 3-Methyl-2-oxobutanoic acid + Enzyme N6-(lipoyl)lysine <=> [Dihydrolipoyllysine-residue (2-methylpropanoyl)transferase] S-(2-methylpropanoyl)dihydrolipoyllysine + CO2 (R01701, EC 1.2.4.4). Catalysed by 2-oxoisovalerate dehydrogenase E1 component subunit alpha: bckdha; 2-oxoisovalerate dehydrogenase E1 component subunit beta: bckdhb.
2-Oxobutanoate <=> 2-(alpha-Hydroxypropyl)thiamine diphosphate. 2-Oxobutanoate + Thiamin diphosphate <=> 2-(alpha-Hydroxypropyl)thiamine diphosphate + CO2 (R10996, EC 1.2.4.4). Catalysed by 2-oxoisovalerate dehydrogenase E1 component subunit alpha: bckdha; 2-oxoisovalerate dehydrogenase E1 component subunit beta: bckdhb.
2-(alpha-Hydroxypropyl)thiamine diphosphate <=> Enzyme N6-(S-propyldihydrolipoyl)lysine. 2-(alpha-Hydroxypropyl)thiamine diphosphate + Enzyme N6-(lipoyl)lysine <=> Enzyme N6-(S-propyldihydrolipoyl)lysine + Thiamin diphosphate (R10997, EC 1.2.4.4). Catalysed by 2-oxoisovalerate dehydrogenase E1 component subunit alpha: bckdha; 2-oxoisovalerate dehydrogenase E1 component subunit beta: bckdhb.
(S)-3-Methyl-2-oxopentanoic acid <=> [Dihydrolipoyllysine-residue (2-methylpropanoyl)transferase] S-(2-methylbutanoyl)dihydrolipoyllysine. (S)-3-Methyl-2-oxopentanoic acid + Enzyme N6-(lipoyl)lysine <=> [Dihydrolipoyllysine-residue (2-methylpropanoyl)transferase] S-(2-methylbutanoyl)dihydrolipoyllysine + CO2 (R04225, EC 1.2.4.4). Catalysed by 2-oxoisovalerate dehydrogenase E1 component subunit alpha: bckdha; 2-oxoisovalerate dehydrogenase E1 component subunit beta: bckdhb.
(S)-2-Methylbutanoyl-CoA <=> [Dihydrolipoyllysine-residue (2-methylpropanoyl)transferase] S-(2-methylbutanoyl)dihydrolipoyllysine. (S)-2-Methylbutanoyl-CoA + Enzyme N6-(dihydrolipoyl)lysine <=> CoA + [Dihydrolipoyllysine-residue (2-methylpropanoyl)transferase] S-(2-methylbutanoyl)dihydrolipoyllysine (R03174, EC 2.3.1.168). Catalysed by 2-oxoisovalerate dehydrogenase E2 component (dihydrolipoyl transacylase): dbt, 131551069.
D-Fructose <=> D-Fructose 6-phosphate. ATP + D-Fructose <=> ADP + D-Fructose 6-phosphate (R00760, EC 2.7.1.1). Catalysed by hexokinase: hk2, hkdc1, hk1.
D-Fructose <=> D-Fructose 1-phosphate. ATP + D-Fructose <=> ADP + D-Fructose 1-phosphate (R00866, EC 2.7.1.3). Catalysed by ketohexokinase: khk (131523104).
D-Fructose 1-phosphate <=> Glycerone phosphate. D-Fructose 1-phosphate <=> Glycerone phosphate + D-Glyceraldehyde (R02568, EC 4.1.2.13). Catalysed by fructose-bisphosphate aldolase, class I: aldocb, aldoaa, aldoab, aldob, aldoca.
alpha-D-Glucose <=> beta-D-Glucose (R01602, EC 5.1.3.3). Catalysed by aldose 1-epimerase: galm.
beta-D-Glucose <=> beta-D-Glucose 6-phosphate. ATP + beta-D-Glucose <=> ADP + beta-D-Glucose 6-phosphate (R01600, EC 2.7.1.1). Catalysed by hexokinase: hk2, hkdc1, hk1.
beta-D-Glucose <=> beta-D-Glucose 6-phosphate. beta-D-Glucose + ADP <=> beta-D-Glucose 6-phosphate + AMP (R09086, EC 2.7.1.147). Catalysed by ADP-dependent glucokinase: adpgk2, adpgk.
alpha-D-Glucose <=> Dextrin. Dextrin + H2O <=> D-Glucose + Dextrin (R01791, EC 3.2.1.3). Catalysed by maltase-glucoamylase: si (131524618), 131525614.
alpha-D-Glucose 6-phosphate <=> alpha-D-Glucose. alpha-D-Glucose 6-phosphate + H2O <=> alpha-D-Glucose + Orthophosphate (R01788, EC 3.1.3.9). Catalysed by glucose-6-phosphatase: g6pc1b (131537055), g6pc3 (131550629), g6pc1a.1 (131550656), g6pc1a.2 (131550658).
(Man)1 (Ser/Thr)1 <=> (GlcNAc)1 (Man)1 (Ser/Thr)1. UDP-N-acetyl-D-glucosamine + G13027 <=> UDP + G13026 (R07619, EC 2.4.1.-). Catalysed by beta-1,2-N-acetylglucosaminyltransferase: pomgnt1 (131542970).
(GlcNAc)1 (Man)1 (Ser/Thr)1 <=> (GlcNAc)2 (Man)1 (Ser/Thr)1. UDP-N-acetyl-D-glucosamine + G13026 <=> UDP + G13028 (R07621, EC 2.4.1.-). Catalysed by mannosyl alpha-1,6-glycoprotein beta-1,6-N-acetyl-glucosaminyltransferase, isozyme B: 131533819.
CTP <=> CMP. CTP + H2O <=> CMP + Diphosphate (R00515, EC 3.6.1.9, 3.6.1.-). Catalysed by ectonucleotide pyrophosphatase/phosphodiesterase family member 1/3: 131526080, enpp1; putative bifunctional nucleoside triphosphate pyrophosphatase / methyltransferase: asmtl (131547260).
CMP <=> Cytidine. CMP + H2O <=> Cytidine + Orthophosphate (R00511, EC 3.1.3.5, 3.1.3.91). Catalysed by 5'-nucleotidase: nt5c1ab, nt5c1aa, nt5c1bb, 131534235, nt5c2b, nt5c2l1, 131550583, 131552382, nt5c2a; 5'-nucleotidase: nt5e; 7-methylguanosine nucleotidase: nt5c3a (131522536), 131526018.
Cytidine <=> Uridine. Cytidine + H2O <=> Uridine + Ammonia (R01878, EC 3.5.4.5). Catalysed by cytidine deaminase: 131531736, 131531737, zgc:103586 (131544782), cdab (131549502).
Malonate <=> Malonyl-CoA. ATP + Malonate + CoA <=> AMP + Diphosphate + Malonyl-CoA (R12300, EC 6.2.1.76, 6.2.1.-). Catalysed by malonyl-CoA/methylmalonyl-CoA synthetase: acsf3.
Uracil <=> Pseudouridine 5'-phosphate. Uracil + D-Ribose 5-phosphate <=> Pseudouridine 5'-phosphate + H2O (R01055, EC 4.2.1.70). Catalysed by pseudouridylate synthase / pseudouridine kinase: zgc:136858 (131534266).
CMP <=> Cytidine. ATP + Cytidine <=> ADP + CMP (R00513, EC 2.7.1.48). Catalysed by uridine kinase: uck2b (131526295), si:ch211-243j20.2 (131526699), uck1 (131528783), uckl1b (131531905), uck2a (131545707), uckl1a (131545763).
CMP <=> Cytidine. UTP + Cytidine <=> UDP + CMP (R00516). Catalysed by uridine kinase: uck2b, si:ch211-243j20.2, uck1, uckl1b, uck2a, uckl1a.
CMP <=> Cytidine. GTP + Cytidine <=> GDP + CMP (R00517, EC 2.7.1.48). Catalysed by uridine kinase: uck2b, si:ch211-243j20.2, uck1, uckl1b, uck2a, uckl1a.
CMP <=> Cytidine. dATP + Cytidine <=> dADP + CMP (R01548). Catalysed by uridine kinase: uck2b, si:ch211-243j20.2, uck1, uckl1b, uck2a, uckl1a.
CMP <=> Cytidine. dGTP + Cytidine <=> dGDP + CMP (R02091). Catalysed by uridine kinase: uck2b, si:ch211-243j20.2, uck1, uckl1b, uck2a, uckl1a.
CMP <=> Cytidine. dCTP + Cytidine <=> dCDP + CMP (R02371). Catalysed by uridine kinase: uck2b, si:ch211-243j20.2, uck1, uckl1b, uck2a, uckl1a.
CMP <=> Cytidine. dUTP + Cytidine <=> dUDP + CMP (R02372). Catalysed by uridine kinase: uck2b, si:ch211-243j20.2, uck1, uckl1b, uck2a, uckl1a.
CTP <=> CDP. CTP + H2O <=> CDP + Orthophosphate (R00569, EC 3.6.1.5). Catalysed by apyrase: entpd3, entpd8, entpd1.
CDP <=> CMP. ATP + CMP <=> ADP + CDP (R00512, EC 2.7.4.14). Catalysed by UMP-CMP kinase: cmpk1; UMP-CMP kinase 2, mitochondrial: cmpk2.
CDP <=> CMP. CDP + H2O <=> CMP + Orthophosphate (R00514, EC 3.6.1.5). Catalysed by apyrase: entpd3, entpd8, entpd1.
dCTP <=> dCMP. dCTP + H2O <=> dCMP + Diphosphate (R01668, EC 3.6.1.12). Catalysed by dCTP diphosphatase: dctpp1 (131545989).
UTP <=> UDP. UTP + H2O <=> UDP + Orthophosphate (R00159, EC 3.6.1.5). Catalysed by apyrase: entpd3, entpd8, entpd1.
dUDP <=> dUMP. ATP + dUMP <=> ADP + dUDP (R02098, EC 2.7.4.9). Catalysed by dTMP kinase: dtymk.
dUMP <=> dCMP. dCMP + H2O <=> dUMP + Ammonia (R01663, EC 3.5.4.12). Catalysed by dCMP deaminase: dctd (131552729).
L-Lysine + Biotin <=> Biocytin. Biocytin + H2O <=> Biotin + L-Lysine (R01077, EC 3.5.1.12). Catalysed by biotinidase: btd (131525513).
D-Proline <=> 1-Pyrroline-2-carboxylate. D-Proline + Oxygen <=> 1-Pyrroline-2-carboxylate + Hydrogen peroxide (R02894, EC 1.4.3.3). Catalysed by D-amino-acid oxidase: 131541059, 131541060.
Cadaverine <=> 5-Aminopentanal. Cadaverine + H2O + Oxygen <=> 5-Aminopentanal + Ammonia + Hydrogen peroxide (R06740, EC 1.4.3.21). Catalysed by primary-amine oxidase: aoc2 (131536884).
(S)-2,3,4,5-Tetrahydropyridine-2-carboxylate <=> L-Pipecolate. L-Pipecolate + Oxygen <=> (S)-2,3,4,5-Tetrahydropyridine-2-carboxylate + Hydrogen peroxide (R02204, EC 1.5.3.7). Catalysed by sarcosine oxidase / L-pipecolate oxidase: pipox.
D-Serine <=> Pyruvate. D-Serine <=> Pyruvate + Ammonia (R00221, EC 4.3.1.18). Catalysed by D-serine ammonia-lyase: zgc:162816 (131549284).
L-Serine <=> Dehydroalanine. L-Serine <=> Dehydroalanine + H2O (R00590, EC 4.3.1.17). Catalysed by L-serine/L-threonine ammonia-lyase: sdsl.
L-Serine <=> L-Cysteine. L-Serine + Hydrogen sulfide <=> L-Cysteine + H2O (R00891, EC 4.2.1.22). Catalysed by cystathionine beta-synthase: cbsa, cbsb.
L-Serine <=> 5,10-Methylenetetrahydromethanopterin. L-Serine + 5,6,7,8-Tetrahydromethanopterin <=> 5,10-Methylenetetrahydromethanopterin + Glycine + H2O (R09099, EC 2.1.2.1). Catalysed by glycine hydroxymethyltransferase: shmt1, shmt2.
UDP-N-acetyl-alpha-D-glucosamine <=> Chitin. UDP-N-acetyl-alpha-D-glucosamine + Chitin <=> UDP + Chitin (R02335, EC 2.4.1.16). Catalysed by chitin synthase: 131524737, 131524831, 131524902, chs1 (131552631).
Chitin <=> N-Acetyl-D-glucosamine. Chitin + H2O <=> N-Acetyl-D-glucosamine + Chitin (R01206, EC 3.2.1.14). Catalysed by chitinase: 131531983, 131532416, ovgp1 (131549131), 131549336, 131549337, chia.3 (131549394), chia.1 (131549737).
N-Acetyl-D-glucosamine <=> N-Acetyl-D-mannosamine (R01207, EC 5.1.3.8). Catalysed by N-acylglucosamine 2-epimerase: renbp (131545508).
Chitin <=> Chitobiose. Chitin + H2O <=> Chitobiose + Chitin (R02334, EC 3.2.1.14). Catalysed by chitinase: 131531983, 131532416, ovgp1, 131549336, 131549337, chia.3, chia.1.
Chitobiose <=> N-Acetyl-D-glucosamine. Chitobiose + H2O <=> 2 N-Acetyl-D-glucosamine (R00022, EC 3.2.1.52). Catalysed by hexosaminidase: hexa, hexb.
Uroporphyrinogen I <=> Coproporphyrinogen I. Uroporphyrinogen I <=> Coproporphyrinogen I + 4 CO2 (R04972, EC 4.1.1.37). Catalysed by uroporphyrinogen decarboxylase: urod.
Heme <=> Biliverdin. Heme + 3 [Reduced NADPH---hemoprotein reductase] + 3 Oxygen <=> Biliverdin + CO + Fe2+ + 3 [Oxidized NADPH---hemoprotein reductase] + 3 H2O (R00311, EC 1.14.14.18). Catalysed by heme oxygenase 1: hmox1a (131536626), 131541929; heme oxygenase 2: hmox2a (131530858), hmox2b (131536334).
Heme <=> Cytochrome c. Cytochrome c <=> Apocytochrome c + Heme (R02480, EC 4.4.1.17). Catalysed by cytochrome c heme-lyase: 131524856, 131533624.
Heme <=> Heme O. Heme + H2O + trans,trans-Farnesyl diphosphate <=> Heme O + Diphosphate (R07411, EC 2.5.1.141). Catalysed by heme o synthase: cox10 (131551409).
Heme O <=> Heme A. Heme O + H2O + 2 Acceptor <=> Heme A + 2 Reduced acceptor (R07412, EC 1.17.99.9). Catalysed by heme a synthase: cox15 (131551997).
L-Proline <=> Hydroxyproline. L-Proline + 2-Oxoglutarate + Oxygen <=> Hydroxyproline + Succinate + CO2 (R01252, EC 1.14.11.2). Catalysed by prolyl 4-hydroxylase: p4ha3 (131520914), p4ha1b (131523585), 131526846, p4ha2 (131528586), 131528615, p4ha1a (131550824).
Hydroxyproline <=> L-1-Pyrroline-3-hydroxy-5-carboxylate. Hydroxyproline + NAD+ <=> L-1-Pyrroline-3-hydroxy-5-carboxylate + NADH + H+ (R03291, EC 1.5.1.2). Catalysed by pyrroline-5-carboxylate reductase: pycr3, pycr1a, pycr1b.
Hydroxyproline <=> L-1-Pyrroline-3-hydroxy-5-carboxylate. Hydroxyproline + NADP+ <=> L-1-Pyrroline-3-hydroxy-5-carboxylate + NADPH + H+ (R03293, EC 1.5.1.2). Catalysed by pyrroline-5-carboxylate reductase: pycr3, pycr1a, pycr1b.
Hydroxyproline <=> L-1-Pyrroline-3-hydroxy-5-carboxylate. Hydroxyproline + Quinone <=> L-1-Pyrroline-3-hydroxy-5-carboxylate + Hydroquinone (R03295, EC 1.5.5.3). Catalysed by hydroxyproline dehydrogenase: prodh2 (131551143).
alpha-D-Ribose 1-phosphate <=> D-Ribose 5-phosphate (R01057, EC 5.4.2.2, 5.4.2.7). Catalysed by phosphoglucomutase: pgm1, 131554007; phosphoglucomutase / phosphopentomutase: pgm2.
UMP <=> UTP. UTP + H2O <=> UMP + Diphosphate (R00662, EC 3.6.1.9, 3.6.1.-). Catalysed by ectonucleotide pyrophosphatase/phosphodiesterase family member 1/3: 131526080, enpp1; putative bifunctional nucleoside triphosphate pyrophosphatase / methyltransferase: asmtl.
UMP <=> Uridine. UMP + H2O <=> Uridine + Orthophosphate (R00963, EC 3.1.3.5). Catalysed by 5'-nucleotidase: nt5c1ab, nt5c1aa, nt5c1bb, 131534235, nt5c2b, nt5c2l1, 131550583, 131552382, nt5c2a; 5'-nucleotidase: nt5e.
UMP <=> Uridine. UTP + Uridine <=> UDP + UMP (R00967). Catalysed by uridine kinase: uck2b, si:ch211-243j20.2, uck1, uckl1b, uck2a, uckl1a.
UMP <=> Uridine. GTP + Uridine <=> GDP + UMP (R00968, EC 2.7.1.48). Catalysed by uridine kinase: uck2b, si:ch211-243j20.2, uck1, uckl1b, uck2a, uckl1a.
UMP <=> Uridine. ITP + Uridine <=> IDP + UMP (R00970). Catalysed by uridine kinase: uck2b, si:ch211-243j20.2, uck1, uckl1b, uck2a, uckl1a.
UMP <=> Uridine. dGTP + Uridine <=> dGDP + UMP (R01880). Catalysed by uridine kinase: uck2b, si:ch211-243j20.2, uck1, uckl1b, uck2a, uckl1a.
UMP <=> Uridine. dTTP + Uridine <=> dTDP + UMP (R02097). Catalysed by uridine kinase: uck2b, si:ch211-243j20.2, uck1, uckl1b, uck2a, uckl1a.
UMP <=> Uridine. dCTP + Uridine <=> dCDP + UMP (R02327). Catalysed by uridine kinase: uck2b, si:ch211-243j20.2, uck1, uckl1b, uck2a, uckl1a.
UMP <=> Uridine. dUTP + Uridine <=> dUDP + UMP (R02332). Catalysed by uridine kinase: uck2b, si:ch211-243j20.2, uck1, uckl1b, uck2a, uckl1a.
Riboflavin <=> FMN. FMN + H2O <=> Riboflavin + Orthophosphate (R00548, EC 3.1.3.2). Catalysed by tartrate-resistant acid phosphatase type 5: acp5b (131533346), acp5a (131541861); low molecular weight phosphotyrosine protein phosphatase: acp1; lysosomal acid phosphatase: acp2 (131544151).
FAD <=> FMN. FAD + H2O <=> AMP + FMN (R00160, EC 3.6.1.9). Catalysed by ectonucleotide pyrophosphatase/phosphodiesterase family member 1/3: 131526080, enpp1.
Thiamin diphosphate <=> Thiamin monophosphate. Thiamin diphosphate + H2O <=> Thiamin monophosphate + Orthophosphate (R00615, EC 3.6.1.15). Catalysed by nucleoside-triphosphatase: ntpcr.
Thiamin diphosphate <=> Thiamin triphosphate. Thiamin triphosphate + H2O <=> Thiamin diphosphate + Orthophosphate (R00618, EC 3.6.1.28). Catalysed by thiamine-triphosphatase: thtpa (131533678).
Thiamin diphosphate <=> Thiamin triphosphate. Thiamin diphosphate + ADP <=> Thiamin triphosphate + AMP (R11319, EC 2.7.4.3). Catalysed by adenylate kinase: ak7b, ak2, ak8, ak1, ak5l, ak4, ak5.
1-Phosphatidyl-D-myo-inositol <=> Inositol 1-phosphate. 1-Phosphatidyl-D-myo-inositol + H2O <=> Inositol 1-phosphate + 1,2-Diacyl-sn-glycerol (R03332, EC 3.1.4.11, 4.6.1.13). Catalysed by phosphatidylinositol phospholipase C, gamma-1: plcg1; 1-phosphatidylinositol phosphodiesterase: si:dkey-266f7.9 (131525428); phosphatidylinositol phospholipase C, delta: plcd4a, plcd1b, plcd1a, plcd3a, plcd4b, plcd3b; phosphatidylinositol phospholipase C, beta: plcb4a, 131522774, plcb2, plcb4b, plcb1l, plcb3; phosphatidylinositol phospholipase C, gamma-2: plcg2; phosphatidylinositol phospholipase C, epsilon: plce1; phosphatidylinositol phospholipase C, eta: plch1, plch2a, plch2b.
Inositol 1-phosphate <=> myo-Inositol. Inositol 1-phosphate + H2O <=> myo-Inositol + Orthophosphate (R01185, EC 3.1.3.25). Catalysed by myo-inositol-1(or 4)-monophosphatase: impa1, impa2.
myo-Inositol + CDP-diacylglycerol <=> 1-Phosphatidyl-D-myo-inositol. CDP-diacylglycerol + myo-Inositol <=> CMP + 1-Phosphatidyl-D-myo-inositol (R01802, EC 2.7.8.11). Catalysed by CDP-diacylglycerol--inositol 3-phosphatidyltransferase: cdipt (131536253).
1-Phosphatidyl-D-myo-inositol <=> 1-Phosphatidyl-1D-myo-inositol 3-phosphate. ATP + 1-Phosphatidyl-D-myo-inositol <=> ADP + 1-Phosphatidyl-1D-myo-inositol 3-phosphate (R03362, EC 2.7.1.137, 2.7.1.154). Catalysed by phosphatidylinositol 3-kinase: pik3c3 (131544716); phosphatidylinositol-4-phosphate 3-kinase: pik3c2g (131524177), pik3c2a (131524214), pik3c2b (131549317).
1-Phosphatidyl-D-myo-inositol <=> 1-Phosphatidyl-1D-myo-inositol 3-phosphate. 1-Phosphatidyl-1D-myo-inositol 3-phosphate + H2O <=> 1-Phosphatidyl-D-myo-inositol + Orthophosphate (R03363, EC 3.1.3.64, 3.1.3.67). Catalysed by myotubularin: mtm1 (131544458); phosphatidylinositol-3,4,5-trisphosphate 3-phosphatase and dual-specificity protein phosphatase PTEN: ptena (131523186), ptenb (131550661).
1-Phosphatidyl-D-myo-inositol <=> 1-Phosphatidyl-1D-myo-inositol 4-phosphate. 1-Phosphatidyl-1D-myo-inositol 4-phosphate + H2O <=> 1-Phosphatidyl-D-myo-inositol + Orthophosphate (R11680, EC 3.1.3.-). Catalysed by phosphatidylinositol 4-phosphatase: sacm1lb (131522215), sacm1la (131525458); phosphatidylinositol 4-phosphatase: inpp5f (131552235).
1-Phosphatidyl-1D-myo-inositol 4-phosphate <=> 1-Phosphatidyl-D-myo-inositol 4,5-bisphosphate. 1-Phosphatidyl-D-myo-inositol 4,5-bisphosphate + H2O <=> 1-Phosphatidyl-1D-myo-inositol 4-phosphate + Orthophosphate (R04404, EC 3.1.3.36). Catalysed by inositol polyphosphate 5-phosphatase INPP5B/F: inpp5b (131521420), ocrl (131553242); inositol polyphosphate 5-phosphatase INPP5E: inpp5e (131540423); synaptojanin: synj1 (131548112).
1-Phosphatidyl-1D-myo-inositol 4-phosphate <=> 1-Phosphatidyl-1D-myo-inositol 3,4-bisphosphate. ATP + 1-Phosphatidyl-1D-myo-inositol 4-phosphate <=> ADP + 1-Phosphatidyl-1D-myo-inositol 3,4-bisphosphate (R05795, EC 2.7.1.154). Catalysed by phosphatidylinositol-4-phosphate 3-kinase: pik3c2g, pik3c2a, pik3c2b.
1-Phosphatidyl-1D-myo-inositol 3,4-bisphosphate <=> 1-Phosphatidyl-1D-myo-inositol 3-phosphate. 1-Phosphatidyl-1D-myo-inositol 3,4-bisphosphate + H2O <=> 1-Phosphatidyl-1D-myo-inositol 3-phosphate + Orthophosphate (R07299, EC 3.1.3.66). Catalysed by inositol polyphosphate-4-phosphatase: inpp4ab, inpp4b, inpp4aa.
(GlcN)1 (Ino(acyl)-P)1 (Man)4 (EtN)1 (P)1 <=> (GlcN)1 (Ino(acyl)-P)1 (Man)4 (EtN)2 (P)2. Phosphatidylethanolamine + G00140 <=> 1,2-Diacyl-sn-glycerol + G00141 (R05923, EC 2.7.-.-). Catalysed by GPI ethanolamine phosphate transferase 2/3 subunit F: pigf; GPI ethanolamine phosphate transferase 3 subunit O: pigo.
(GlcN)1 (Ino(acyl)-P)1 (Man)4 (EtN)2 (P)2 <=> (GlcN)1 (Ino(acyl)-P)1 (Man)4 (EtN)3 (P)3. Phosphatidylethanolamine + G00141 <=> 1,2-Diacyl-sn-glycerol + G00151 (R05924, EC 2.7.-.-). Catalysed by GPI ethanolamine phosphate transferase 2/3 subunit F: pigf; ethanolamine phosphate transferase 2 subunit G: pigg.
Menaquinone <=> Menaquinol. Menaquinone + H+ + NADH <=> Menaquinol + NAD+ (R02964, EC 1.6.5.2). Catalysed by NAD(P)H dehydrogenase (quinone): nqo1 (131543766), 131547068.
2-Polyprenyl-6-methoxyphenol <=> 2-Polyprenyl-6-methoxy-1,4-benzoquinone. 2-Polyprenyl-6-methoxyphenol + Oxygen <=> 2-Polyprenyl-6-methoxy-1,4-benzoquinone + H2O (R08773, EC 1.14.13.-). Catalysed by 4-hydroxy-3-polyprenylbenzoate 5-hydroxylase / 2-methoxy-6-polyprenylphenol 4-hydroxylase: coq6.
2-Polyprenyl-6-methoxy-1,4-benzoquinone <=> 2-Polyprenyl-3-methyl-6-methoxy-1,4-benzoquinone. 2-Polyprenyl-6-methoxy-1,4-benzoquinone + S-Adenosyl-L-methionine <=> 2-Polyprenyl-3-methyl-6-methoxy-1,4-benzoquinone + S-Adenosyl-L-homocysteine (R08774). Catalysed by 2-methoxy-6-polyprenyl-1,4-benzoquinol methylase: coq5.
2-Polyprenyl-3-methyl-6-methoxy-1,4-benzoquinone <=> 2-Polyprenyl-3-methyl-5-hydroxy-6-methoxy-1,4-benzoquinone. 2-Polyprenyl-3-methyl-6-methoxy-1,4-benzoquinone + Reduced acceptor + Oxygen <=> 2-Polyprenyl-3-methyl-5-hydroxy-6-methoxy-1,4-benzoquinone + Acceptor + H2O (R08775, EC 1.14.13.-). Catalysed by 3-demethoxyubiquinol 3-hydroxylase: 131537718, coq7.
L-Homocysteine <=> L-Methionine. S-Methyl-L-methionine + L-Homocysteine <=> 2 L-Methionine (R11063, EC 2.1.1.10). Catalysed by homocysteine S-methyltransferase: zgc:172121 (131542378).
UDP-glucose <=> D-Glucose 1-phosphate. UDP-glucose + H2O <=> UMP + D-Glucose 1-phosphate (R00287, EC 3.6.1.9). Catalysed by ectonucleotide pyrophosphatase/phosphodiesterase family member 1/3: 131526080, enpp1.
Sucrose <=> D-Glucose + D-Fructose. Sucrose + H2O <=> D-Fructose + D-Glucose (R00801, EC 3.2.1.20). Catalysed by maltase-glucoamylase: si, 131525614; lysosomal alpha-glucosidase: gaa (131536864), gaa2 (131545532); neutral alpha-glucosidase C: ganc (131523715).
D-Glucose 1-phosphate <=> alpha-D-Glucose 1,6-bisphosphate. 3-Phospho-D-glyceroyl phosphate + D-Glucose 1-phosphate <=> 3-Phospho-D-glycerate + alpha-D-Glucose 1,6-bisphosphate (R01660, EC 2.7.1.106). Catalysed by glucose-1,6-bisphosphate synthase: pgm2l1 (131554273).
alpha,alpha-Trehalose <=> D-Glucose. alpha,alpha-Trehalose + H2O <=> 2 D-Glucose (R00010, EC 3.2.1.28). Catalysed by alpha,alpha-trehalase: treh (131524163).
Cellobiose <=> D-Glucose. Cellobiose + H2O <=> 2 D-Glucose (R00306, EC 3.2.1.21). Catalysed by beta-glucosidase: gba3.
Cellodextrin <=> Cellobiose. Cellodextrin + (n-2) H2O <=> (n-2) D-Glucose + Cellobiose (R02887, EC 3.2.1.21). Catalysed by beta-glucosidase: gba3.
beta-D-Glucoside <=> D-Glucose. beta-D-Glucoside + H2O <=> D-Glucose + ROH (R03527, EC 3.2.1.21). Catalysed by beta-glucosidase: gba3.
UDP-glucuronate <=> D-Glucuronate. UDP-glucuronate + H2O <=> UDP + D-Glucuronate (R08615, EC 2.4.1.17). Catalysed by glucuronosyltransferase: ugt5f1, 131532995, ugt5a2, ugt5a1, ugt5a5, 131535841, 131535864, 131535873, 131540390, 131540589, 131540591, 131541076, 131541436, ugt5g1, ugt5e1, 131546878, 131546880, 131546904, 131546905, ugt5d1, ugt5g2, 131548924, 131548927, 131548929.
D-Glucuronolactone <=> D-Glucarate. D-Glucuronolactone + NAD+ + 2 H2O <=> D-Glucarate + NADH + H+ (R02957, EC 1.2.1.3). Catalysed by aldehyde dehydrogenase (NAD+): aldh3a2a, aldh3a1, aldh3a2b, aldh16a1, 131541617; aldehyde dehydrogenase family 9 member A1: aldh9a1b, aldh9a1a.1; aldehyde dehydrogenase family 7 member A1: aldh7a1.
L-Arabitol <=> L-Arabinose. L-Arabitol + NAD+ <=> L-Arabinose + NADH + H+ (R01758, EC 1.1.1.21). Catalysed by aldehyde reductase: akr1b1.2 (131539234).
L-Arabitol <=> L-Arabinose. L-Arabitol + NADP+ <=> L-Arabinose + NADPH + H+ (R01759, EC 1.1.1.21). Catalysed by aldehyde reductase: akr1b1.2.
(GlcNAc)3 (Man)3 (Asn)1 <=> (GlcNAc)3 (LFuc)1 (Man)3 (Asn)1. GDP-L-fucose + G00014 <=> GDP + G10770 (R09319, EC 2.4.1.68). Catalysed by glycoprotein 6-alpha-L-fucosyltransferase: fut8a, fut8b.
(Gal)1 (GlcNAc)3 (LFuc)1 (Man)3 (Asn)1 <=> (Gal)1 (GlcNAc)2 (LFuc)1 (Man)3 (Asn)1. G13057 + H2O <=> N-Acetyl-D-glucosamine + G13058 (R09323, EC 3.2.1.52). Catalysed by hexosaminidase: zgc:113333 (131536629), hexd (131550525).

Name of this pathway: Metabolic pathways - Onychostoma macrolepis
KEGG pathway omc01100
